Microbial metabolism in diverse environments - Prodigiosinella confusarubida ATCC 39006 (part 2 of 2)
KEGG pathway serq01120
Organism: Prodigiosinella confusarubida ATCC 39006 (Prokaryotes > Bacteria > Enterobacteria > Prodigiosinella)
Genes are placed on KEGG's reference pathway by orthology. The organism may not use every step.

Further reactions
- D-Ribose 5-phosphate <=> 5-Phospho-alpha-D-ribose 1-diphosphate. ATP + D-Ribose 5-phosphate <=> AMP + 5-Phospho-alpha-D-ribose 1-diphosphate (R01049, EC 2.7.6.1). Catalysed by ribose-phosphate pyrophosphokinase: CWC46_13305.
- D-Lysine <=> 6-Amino-2-oxohexanoate. D-Lysine + 2-Oxo acid <=> 6-Amino-2-oxohexanoate + D-Amino acid (R02851, EC 2.6.1.21). Catalysed by D-alanine transaminase: CWC46_09975.
- L-Serine <=> O-Acetyl-L-serine. L-Serine + Acetyl-CoA <=> O-Acetyl-L-serine + CoA (R00586, EC 2.3.1.30). Catalysed by serine O-acetyltransferase: CWC46_01890.
- Hydrogen sulfide + O-Acetyl-L-serine <=> Acetate + L-Cysteine. O-Acetyl-L-serine + Hydrogen sulfide <=> L-Cysteine + Acetate (R00897, EC 2.5.1.47). Catalysed by cysteine synthase: CWC46_18920, cysK (CWC46_20960).
- L-Serine <=> 5,10-Methylenetetrahydromethanopterin. L-Serine + 5,6,7,8-Tetrahydromethanopterin <=> 5,10-Methylenetetrahydromethanopterin + Glycine + H2O (R09099, EC 2.1.2.1). Catalysed by glycine hydroxymethyltransferase: CWC46_09005, CWC46_13555.
- 2-Phospho-D-glycerate <=> 3-Phospho-D-glycerate (R01518, EC 5.4.2.11). Catalysed by 2,3-bisphosphoglycerate-dependent phosphoglycerate mutase: CWC46_17960; 2,3-bisphosphoglycerate-dependent phosphoglycerate mutase: CWC46_05770.
- alpha-D-Glucose 6-phosphate <=> beta-D-Fructose 6-phosphate (R02740, EC 5.3.1.9). Catalysed by glucose-6-phosphate isomerase: CWC46_05615.
- 4-Maleylacetoacetate <=> 4-Fumarylacetoacetate (R03181, EC 5.2.1.2). Catalysed by maleylacetoacetate isomerase: maiA (CWC46_00200).
- 2,5-Dihydroxybenzoate <=> Maleylpyruvate. 2,5-Dihydroxybenzoate + Oxygen <=> Maleylpyruvate (R02656, EC 1.13.11.4). Catalysed by gentisate 1,2-dioxygenase: gtdA (CWC46_00210).
- 3-Fumarylpyruvate <=> Fumarate + Pyruvate. 3-Fumarylpyruvate + H2O <=> Fumarate + Pyruvate (R01085, EC 3.7.1.20). Catalysed by fumarylpyruvate hydrolase: CWC46_00205.
- 4-Hydroxybenzoate <=> Phenol. 4-Hydroxybenzoate <=> Phenol + CO2 (R01238, EC 4.1.1.61). Catalysed by vanillate/4-hydroxybenzoate decarboxylase subunit C: CWC46_20470; flavin prenyltransferase: CWC46_10335, CWC46_20475; vanillate/4-hydroxybenzoate decarboxylase subunit D: CWC46_20465.
- Phenol <=> Catechol. Phenol + Oxygen + NADPH + H+ <=> Catechol + NADP+ + H2O (R00815, EC 1.14.13.7). Catalysed by phenol 2-monooxygenase (NADPH): CWC46_20425.
- Formate <=> CO2. Formate + NAD+ <=> H+ + CO2 + NADH (R00519, EC 1.17.1.9). Catalysed by formate dehydrogenase major subunit: fdnG (CWC46_10695); formate dehydrogenase iron-sulfur subunit: fdxH (CWC46_10700); formate dehydrogenase subunit gamma: CWC46_10705.
- S-(Hydroxymethyl)glutathione <=> S-Formylglutathione. S-(Hydroxymethyl)glutathione + NAD+ <=> S-Formylglutathione + NADH + H+ (R06983, EC 1.1.1.284). Catalysed by S-(hydroxymethyl)glutathione dehydrogenase / alcohol dehydrogenase: CWC46_16060.
- S-Formylglutathione <=> Formate. S-Formylglutathione + H2O <=> Formate + Glutathione (R00527, EC 3.1.2.12). Catalysed by S-formylglutathione hydrolase: fghA (CWC46_16065).
- 3-Cresol <=> 2,3-Dihydroxytoluene. 3-Cresol + Oxygen + NADPH + H+ <=> 2,3-Dihydroxytoluene + NADP+ + H2O (R03566, EC 1.14.13.7). Catalysed by phenol 2-monooxygenase (NADPH): CWC46_20425.
- D-Gluconic acid <=> 6-Phospho-D-gluconate. ATP + D-Gluconic acid <=> ADP + 6-Phospho-D-gluconate (R01737, EC 2.7.1.12). Catalysed by gluconokinase: idnK (CWC46_04040), idnK (CWC46_04190).
- D-Gluconic acid <=> 2-Keto-D-gluconic acid. D-Gluconic acid + NADP+ <=> 2-Keto-D-gluconic acid + NADPH + H+ (R01739, EC 1.1.1.215). Catalysed by glyoxylate/hydroxypyruvate/2-ketogluconate reductase: CWC46_01525.
- 2-Dehydro-3-deoxy-D-gluconate <=> (4S)-4,6-Dihydroxy-2,5-dioxohexanoate. 2-Dehydro-3-deoxy-D-gluconate + NAD+ <=> (4S)-4,6-Dihydroxy-2,5-dioxohexanoate + NADH + H+ (R01542, EC 1.1.1.127). Catalysed by 2-dehydro-3-deoxy-D-gluconate 5-dehydrogenase: kduD (CWC46_14580).
- L-Aspartate 4-semialdehyde <=> (2S,4S)-4-Hydroxy-2,3,4,5-tetrahydrodipicolinate. L-Aspartate 4-semialdehyde + Pyruvate <=> (2S,4S)-4-Hydroxy-2,3,4,5-tetrahydrodipicolinate + H2O (R10147, EC 4.3.3.7). Catalysed by 4-hydroxy-tetrahydrodipicolinate synthase: CWC46_03025, CWC46_06325, CWC46_17610, CWC46_18535.
- 3-Hydroxypimeloyl-CoA <=> 3-Oxopimeloyl-CoA. 3-Hydroxypimeloyl-CoA + NAD+ <=> 3-Oxopimeloyl-CoA + NADH + H+ (R05305, EC 1.1.1.35). Catalysed by 3-hydroxyacyl-CoA dehydrogenase / enoyl-CoA hydratase / 3-hydroxybutyryl-CoA epimerase: CWC46_10205; 3-hydroxyacyl-CoA dehydrogenase / enoyl-CoA hydratase / 3-hydroxybutyryl-CoA epimerase / enoyl-CoA isomerase: CWC46_00965.
- 3-Oxopimeloyl-CoA <=> Glutaryl-CoA. 3-Oxopimeloyl-CoA + CoA <=> Glutaryl-CoA + Acetyl-CoA (R05586, EC 2.3.1.16). Catalysed by acetyl-CoA acyltransferase: CWC46_00970, CWC46_10200.
- 5-Hydroxyisourate <=> 5-Hydroxy-2-oxo-4-ureido-2,5-dihydro-1H-imidazole-5-carboxylate. 5-Hydroxyisourate + H2O <=> 5-Hydroxy-2-oxo-4-ureido-2,5-dihydro-1H-imidazole-5-carboxylate (R06601, EC 3.5.2.17). Catalysed by 5-hydroxyisourate hydrolase: uraH (CWC46_06780).
- 5-Hydroxy-2-oxo-4-ureido-2,5-dihydro-1H-imidazole-5-carboxylate <=> (S)-Allantoin. 5-Hydroxy-2-oxo-4-ureido-2,5-dihydro-1H-imidazole-5-carboxylate <=> (S)-Allantoin + CO2 (R06604, EC 4.1.1.97). Catalysed by 2-oxo-4-hydroxy-4-carboxy-5-ureidoimidazoline decarboxylase: uraD (CWC46_06785).
- (S)-Allantoin <=> Allantoate. (S)-Allantoin + H2O <=> Allantoate (R02425, EC 3.5.2.5). Catalysed by allantoinase: CWC46_07535.
- Ammonia <=> L-Glutamine. ATP + L-Glutamate + Ammonia <=> ADP + Orthophosphate + L-Glutamine (R00253, EC 6.3.1.2). Catalysed by glutamine synthetase: glnA (CWC46_02175).
- Allantoate <=> (S)-Ureidoglycine. Allantoate + H2O <=> (S)-Ureidoglycine + Ammonia + CO2 (R02423, EC 3.5.3.9). Catalysed by allantoate deiminase: CWC46_07600.
- (S)-Allantoin <=> (R)(-)-Allantoin (R03925, EC 5.1.99.3). Catalysed by allantoin racemase: CWC46_07530.
- Urate <=> 5-Hydroxyisourate. Urate + NADH + H+ + Oxygen <=> 5-Hydroxyisourate + NAD+ + H2O (R09514, EC 1.14.13.113). Catalysed by FAD-dependent urate hydroxylase: CWC46_06805.
- Dimethyl sulfide <=> Dimethyl sulfoxide. Dimethyl sulfide + Menaquinone + H2O <=> Dimethyl sulfoxide + Menaquinol (R09501, EC 1.8.5.3). Catalysed by anaerobic dimethyl sulfoxide reductase subunit A: CWC46_15800; anaerobic dimethyl sulfoxide reductase subunit B: dmsB (CWC46_15795); anaerobic dimethyl sulfoxide reductase subunit C: CWC46_15790.
- Acrylic acid <=> Acrylamide. Acrylic acid + Ammonia <=> Acrylamide + H2O (R05551, EC 3.5.1.4). Catalysed by amidase: CWC46_01185, CWC46_07060.
- 3'-Phosphoadenylyl sulfate <=> Adenylyl sulfate. 3'-Phosphoadenylyl sulfate + H2O <=> Adenylyl sulfate + Orthophosphate (R00508, EC 3.1.3.7). Catalysed by 3'(2'), 5'-bisphosphate nucleotidase: CWC46_07095.
- O-Succinyl-L-homoserine + Hydrogen sulfide <=> L-Homocysteine + Succinate (R01288, EC 2.5.1.48). Catalysed by cystathionine gamma-synthase: CWC46_03585.
- Hydrogen sulfide <=> Sulfite. Sulfite + 3 NADH + 3 H+ <=> Hydrogen sulfide + 3 NAD+ + 3 H2O (R10146). Catalysed by anaerobic sulfite reductase subunit C: asrC; anaerobic sulfite reductase subunit A: CWC46_22480; anaerobic sulfite reductase subunit B: CWC46_22475.
- Nitrogen <=> Ammonia. 16 ATP + Nitrogen + 8 Reduced ferredoxin + 8 H+ + 16 H2O <=> 16 Orthophosphate + 16 ADP + 8 Oxidized ferredoxin + 2 Ammonia + Hydrogen (R05185, EC 1.18.6.1). Catalysed by nitrogenase molybdenum-iron protein alpha chain: nifD; nitrogenase iron protein NifH: nifH; nitrogenase molybdenum-iron protein beta chain: nifK.
- Thiosulfate <=> Sulfite. Thiosulfate + Cyanide ion <=> Sulfite + Thiocyanate (R01931, EC 2.8.1.1). Catalysed by thiosulfate/3-mercaptopyruvate sulfurtransferase: CWC46_09100; thiosulfate sulfurtransferase: CWC46_00715.
- Parapyruvate <=> Pyruvate. Parapyruvate <=> 2 Pyruvate (R00008, EC 4.1.3.17). Catalysed by 4-hydroxy-4-methyl-2-oxoglutarate aldolase: ligK (CWC46_20450).
- Carbamoyl phosphate <=> Ammonia + CO2. ATP + Ammonia + HCO3- <=> ADP + Carbamoyl phosphate + H2O (R00150, EC 2.7.2.2). Catalysed by carbamate kinase: arcC (CWC46_17000).
- D-Glucose 1-phosphate <=> UDP-glucose. UTP + D-Glucose 1-phosphate <=> Diphosphate + UDP-glucose (R00289, EC 2.7.7.9). Catalysed by UTP--glucose-1-phosphate uridylyltransferase: galU (CWC46_13960), CWC46_17850.
- UDP-glucose <=> UDP-glucuronate. UDP-glucose + H2O + 2 NAD+ <=> UDP-glucuronate + 2 NADH + 2 H+ (R00286, EC 1.1.1.22). Catalysed by UDPglucose 6-dehydrogenase: CWC46_17855.
- 4-Carboxy-4-hydroxy-2-oxoadipate <=> Pyruvate + Oxaloacetate. 4-Carboxy-4-hydroxy-2-oxoadipate <=> Oxaloacetate + Pyruvate (R00350, EC 4.1.3.17). Catalysed by 4-hydroxy-4-methyl-2-oxoglutarate aldolase: ligK.
- O-Phospho-L-serine <=> L-Serine. O-Phospho-L-serine + H2O <=> L-Serine + Orthophosphate (R00582, EC 3.1.3.3). Catalysed by phosphoserine phosphatase: serB (CWC46_22580).
- (R)-Lactate <=> Pyruvate. (R)-Lactate + NAD+ <=> Pyruvate + NADH + H+ (R00704, EC 1.1.1.28). Catalysed by D-lactate dehydrogenase (quinone): CWC46_15430; D-lactate dehydrogenase: CWC46_12505.
- Ethanol <=> Acetaldehyde. Ethanol + NAD+ <=> Acetaldehyde + NADH + H+ (R00754, EC 1.1.1.1). Catalysed by S-(hydroxymethyl)glutathione dehydrogenase / alcohol dehydrogenase: CWC46_16060; acetaldehyde dehydrogenase / alcohol dehydrogenase: CWC46_13950; alcohol dehydrogenase: CWC46_16865.
- D-Fructose 1-phosphate <=> Glycerone phosphate. D-Fructose 1-phosphate <=> Glycerone phosphate + D-Glyceraldehyde (R02568, EC 4.1.2.13). Catalysed by fructose-bisphosphate aldolase, class II: CWC46_00260, CWC46_00265, CWC46_05685.
- D-Glucose 1-phosphate <=> alpha-D-Glucose. D-Glucose 1-phosphate + H2O <=> alpha-D-Glucose + Orthophosphate (R00947, EC 3.1.3.10). Catalysed by glucose-1-phosphatase: CWC46_10680; glucose-1-phosphatase: CWC46_02165.
- alpha-D-Glucose <=> beta-D-Glucose (R01602, EC 5.1.3.3). Catalysed by aldose 1-epimerase: galM (CWC46_17955).
- D-Glucono-1,5-lactone <=> D-Gluconic acid. D-Glucono-1,5-lactone + H2O <=> D-Gluconic acid (R01519, EC 3.1.1.17). Catalysed by gluconolactonase: CWC46_05695.
- beta-D-Glucose <=> beta-D-Glucose 6-phosphate. ATP + beta-D-Glucose <=> ADP + beta-D-Glucose 6-phosphate (R01600, EC 2.7.1.2). Catalysed by glucokinase: CWC46_01620.
- alpha-D-Glucose <=> alpha-D-Glucose 6-phosphate. ATP + alpha-D-Glucose <=> ADP + alpha-D-Glucose 6-phosphate (R01786, EC 2.7.1.2). Catalysed by glucokinase: CWC46_01620.
- D-Glucose 1-phosphate <=> alpha-D-Glucose 6-phosphate (R00959, EC 5.4.2.2). Catalysed by phosphoglucomutase: CWC46_18195.
- Butanal <=> Butanoyl-CoA. Butanal + CoA + NAD+ <=> Butanoyl-CoA + NADH + H+ (R01172, EC 1.2.1.10). Catalysed by acetaldehyde dehydrogenase / alcohol dehydrogenase: CWC46_13950; acetaldehyde dehydrogenase: CWC46_17375.
- myo-Inositol <=> 2,4,6/3,5-Pentahydroxycyclohexanone. myo-Inositol + NAD+ <=> 2,4,6/3,5-Pentahydroxycyclohexanone + NADH + H+ (R01183, EC 1.1.1.18). Catalysed by myo-inositol 2-dehydrogenase / D-chiro-inositol 1-dehydrogenase: iolG (CWC46_21300).
- 2,4,6/3,5-Pentahydroxycyclohexanone <=> 3D-3,5/4-Trihydroxycyclohexane-1,2-dione. 2,4,6/3,5-Pentahydroxycyclohexanone <=> 3D-3,5/4-Trihydroxycyclohexane-1,2-dione + H2O (R02782, EC 4.2.1.44). Catalysed by inosose dehydratase: iolE (CWC46_21270).
- 3D-3,5/4-Trihydroxycyclohexane-1,2-dione <=> 5-Deoxy-D-glucuronate. 3D-3,5/4-Trihydroxycyclohexane-1,2-dione + H2O <=> 5-Deoxy-D-glucuronate (R08603, EC 3.7.1.22). Catalysed by 3D-(3,5/4)-trihydroxycyclohexane-1,2-dione acylhydrolase (decyclizing): iolD (CWC46_21305).
- 5-Deoxy-D-glucuronate <=> 2-Deoxy-5-keto-D-gluconic acid (R08503, EC 5.3.1.30). Catalysed by 5-deoxy-glucuronate isomerase: iolB (CWC46_21265).
- 2-Deoxy-5-keto-D-gluconic acid <=> 2-Deoxy-5-keto-D-gluconic acid 6-phosphate. 2-Deoxy-5-keto-D-gluconic acid + ATP <=> 2-Deoxy-5-keto-D-gluconic acid 6-phosphate + ADP (R05661, EC 2.7.1.92). Catalysed by 5-dehydro-2-deoxygluconokinase: iolC (CWC46_21275).
- Benzoyl phosphate <=> Benzoate. Benzoyl phosphate + H2O <=> Benzoate + Orthophosphate (R01421, EC 3.6.1.7). Catalysed by acylphosphatase: CWC46_09535.
- D-Glucuronate <=> D-Fructuronate (R01482, EC 5.3.1.12). Catalysed by glucuronate isomerase: CWC46_20875, CWC46_22285.
- Pyridoxamine <=> Pyridoxal. Pyridoxamine + H2O + Oxygen <=> Pyridoxal + Ammonia + Hydrogen peroxide (R01710, EC 1.4.3.5). Catalysed by pyridoxamine 5'-phosphate oxidase: pdxH (CWC46_12285).
- Pyridoxine <=> Pyridoxal. Pyridoxine + Oxygen <=> Pyridoxal + Hydrogen peroxide (R01711, EC 1.4.3.5). Catalysed by pyridoxamine 5'-phosphate oxidase: pdxH.
- L-Homoserine <=> O-Phospho-L-homoserine. ATP + L-Homoserine <=> ADP + O-Phospho-L-homoserine (R01771, EC 2.7.1.39). Catalysed by homoserine kinase: CWC46_05800.
- O-Phospho-L-homoserine <=> L-Threonine. O-Phospho-L-homoserine + H2O <=> L-Threonine + Orthophosphate (R01466, EC 4.2.3.1). Catalysed by threonine synthase: CWC46_05805.
- L-Homoserine <=> L-Aspartate 4-semialdehyde. L-Homoserine + NAD+ <=> L-Aspartate 4-semialdehyde + NADH + H+ (R01773, EC 1.1.1.3). Catalysed by bifunctional aspartokinase / homoserine dehydrogenase 1: CWC46_05795; bifunctional aspartokinase / homoserine dehydrogenase 2: metL.
- L-Homoserine <=> L-Aspartate 4-semialdehyde. L-Homoserine + NADP+ <=> L-Aspartate 4-semialdehyde + NADPH + H+ (R01775, EC 1.1.1.3). Catalysed by bifunctional aspartokinase / homoserine dehydrogenase 1: CWC46_05795; bifunctional aspartokinase / homoserine dehydrogenase 2: metL.
- L-Homoserine <=> O-Succinyl-L-homoserine. Succinyl-CoA + L-Homoserine <=> CoA + O-Succinyl-L-homoserine (R01777, EC 2.3.1.46). Catalysed by homoserine O-succinyltransferase/O-acetyltransferase: CWC46_04935.
- Pectin <=> Pectate. Pectin + n H2O <=> n Methanol + Pectate (R02362, EC 3.1.1.11). Catalysed by pectinesterase: CWC46_08990, CWC46_16485.
- Pectate <=> 4-(4-Deoxy-alpha-D-gluc-4-enuronosyl)-D-galacturonate. Pectate <=> 4-(4-Deoxy-alpha-D-gluc-4-enuronosyl)-D-galacturonate + Pectate (R02361, EC 4.2.2.2, 4.2.2.9). Catalysed by pectate lyase: CWC46_04330, CWC46_04335, CWC46_09000; pectate disaccharide-lyase: CWC46_14585; pectate disaccharide-lyase: CWC46_02560.
- 4-(4-Deoxy-alpha-D-gluc-4-enuronosyl)-D-galacturonate <=> 5-Dehydro-4-deoxy-D-glucuronate. 4-(4-Deoxy-alpha-D-gluc-4-enuronosyl)-D-galacturonate <=> 2 5-Dehydro-4-deoxy-D-glucuronate (R04382, EC 4.2.2.6). Catalysed by oligogalacturonide lyase: CWC46_14690.
- L-Rhamnose <=> L-Rhamnulose (R02437, EC 5.3.1.14). Catalysed by L-rhamnose isomerase: CWC46_22650.
- L-Rhamnulose <=> L-Rhamnulose 1-phosphate. ATP + L-Rhamnulose <=> ADP + L-Rhamnulose 1-phosphate (R03014, EC 2.7.1.5). Catalysed by rhamnulokinase: CWC46_22645.
- L-Rhamnulose 1-phosphate <=> (S)-Lactaldehyde + Glycerone phosphate. L-Rhamnulose 1-phosphate <=> Glycerone phosphate + (S)-Lactaldehyde (R02263, EC 4.1.2.19). Catalysed by rhamnulose-1-phosphate aldolase: CWC46_22655.
- L-Rhamnonate <=> 2-Dehydro-3-deoxy-L-rhamnonate. L-Rhamnonate <=> 2-Dehydro-3-deoxy-L-rhamnonate + H2O (R03774, EC 4.2.1.90). Catalysed by L-rhamnonate dehydratase: CWC46_21735.
- 2-Dehydro-3-deoxy-L-rhamnonate <=> (S)-Lactaldehyde. 2-Dehydro-3-deoxy-L-rhamnonate <=> (S)-Lactaldehyde + Pyruvate (R02261, EC 4.1.2.53). Catalysed by 2-dehydro-3-deoxy-L-rhamnonate aldolase: CWC46_21745.
- D-Mannonate <=> D-Fructuronate. D-Mannonate + NAD+ <=> D-Fructuronate + NADH + H+ (R02454, EC 1.1.1.57). Catalysed by fructuronate reductase: CWC46_20880, CWC46_21445.
- (4R,7R)-4-Isopropenyl-7-methyl-2-oxo-oxepanone <=> (3R)-6-Hydroxy-3-isopropenyl-heptanoate. (4R,7R)-4-Isopropenyl-7-methyl-2-oxo-oxepanone + H2O <=> (3R)-6-Hydroxy-3-isopropenyl-heptanoate (R06390, EC 3.1.1.83). Catalysed by epsilon-lactone hydrolase: CWC46_11635, CWC46_16450.
- epsilon-Caprolactone <=> 6-Hydroxyhexanoic acid. epsilon-Caprolactone + H2O <=> 6-Hydroxyhexanoic acid (R03751, EC 3.1.1.17, 3.1.1.83). Catalysed by gluconolactonase: CWC46_05695; epsilon-lactone hydrolase: CWC46_11635, CWC46_16450.
- N-Succinyl-LL-2,6-diaminoheptanedioate <=> LL-2,6-Diaminoheptanedioate. N-Succinyl-LL-2,6-diaminoheptanedioate + H2O <=> Succinate + LL-2,6-Diaminoheptanedioate (R02734, EC 3.5.1.18). Catalysed by succinyl-diaminopimelate desuccinylase: CWC46_08125, dapE (CWC46_18460).
- LL-2,6-Diaminoheptanedioate <=> meso-2,6-Diaminoheptanedioate (R02735, EC 5.1.1.7). Catalysed by diaminopimelate epimerase: CWC46_04085.
- meso-2,6-Diaminoheptanedioate <=> L-Lysine. meso-2,6-Diaminoheptanedioate <=> L-Lysine + CO2 (R00451, EC 4.1.1.20). Catalysed by diaminopimelate decarboxylase: CWC46_06710, CWC46_06835, CWC46_16230, lysA (CWC46_17320).
- Oxamate + Carbamoyl phosphate <=> Oxalureate. Carbamoyl phosphate + Oxamate <=> Orthophosphate + Oxalureate (R02937, EC 2.1.3.5). Catalysed by oxamate carbamoyltransferase: CWC46_07555.
- D-Fructose <=> D-Fructose 1-phosphate. Protein N(pi)-phospho-L-histidine + D-Fructose <=> Protein histidine + D-Fructose 1-phosphate (R03232, EC 2.7.1.202). Catalysed by fructose PTS system EIIA component: CWC46_00245; fructose PTS system EIIB component: CWC46_00250; fructose PTS system EIIBC or EIIC component: CWC46_00255, CWC46_16125.
- D-Allose <=> D-Allose 6-phosphate. ATP + D-Allose <=> ADP + D-Allose 6-phosphate (R03576, EC 2.7.1.55). Catalysed by allose kinase: CWC46_10750.
- D-Allose 6-phosphate <=> D-Allulose 6-phosphate (R09030, EC 5.3.1.6). Catalysed by ribose 5-phosphate isomerase B: rpiB.
- D-Allulose 6-phosphate <=> D-Fructose 6-phosphate (R09031, EC 5.1.3.-). Catalysed by D-allulose-6-phosphate 3-epimerase: CWC46_10745.
- 7-Methyl-3-oxo-6-octenoyl-CoA <=> 5-Methylhex-4-enoyl-CoA + Acetyl-CoA. 7-Methyl-3-oxo-6-octenoyl-CoA + CoA <=> 5-Methylhex-4-enoyl-CoA + Acetyl-CoA (R08091, EC 2.3.1.16). Catalysed by acetyl-CoA acyltransferase: CWC46_00970, CWC46_10200.
- (2E)-5-Methylhexa-2,4-dienoyl-CoA <=> 3-Hydroxy-5-methylhex-4-enoyl-CoA. (2E)-5-Methylhexa-2,4-dienoyl-CoA + H2O <=> 3-Hydroxy-5-methylhex-4-enoyl-CoA (R08093, EC 4.2.1.17). Catalysed by 3-hydroxyacyl-CoA dehydrogenase / enoyl-CoA hydratase / 3-hydroxybutyryl-CoA epimerase: CWC46_10205; 3-hydroxyacyl-CoA dehydrogenase / enoyl-CoA hydratase / 3-hydroxybutyryl-CoA epimerase / enoyl-CoA isomerase: CWC46_00965.
- 3-Hydroxy-5-methylhex-4-enoyl-CoA <=> 5-Methyl-3-oxo-4-hexenoyl-CoA. 3-Hydroxy-5-methylhex-4-enoyl-CoA + NAD+ <=> 5-Methyl-3-oxo-4-hexenoyl-CoA + NADH + H+ (R08094, EC 1.1.1.35). Catalysed by 3-hydroxyacyl-CoA dehydrogenase / enoyl-CoA hydratase / 3-hydroxybutyryl-CoA epimerase: CWC46_10205; 3-hydroxyacyl-CoA dehydrogenase / enoyl-CoA hydratase / 3-hydroxybutyryl-CoA epimerase / enoyl-CoA isomerase: CWC46_00965.
- 5-Methyl-3-oxo-4-hexenoyl-CoA <=> 3-Methylcrotonyl-CoA. 5-Methyl-3-oxo-4-hexenoyl-CoA + CoA <=> 3-Methylcrotonyl-CoA + Acetyl-CoA (R08095, EC 2.3.1.16). Catalysed by acetyl-CoA acyltransferase: CWC46_00970, CWC46_10200.
- (S)-4-Hydroxymandelate <=> 4-Hydroxyphenylglyoxylate. (S)-4-Hydroxymandelate + Acceptor <=> 4-Hydroxyphenylglyoxylate + Reduced acceptor (R04160, EC 1.1.99.31). Catalysed by (S)-mandelate dehydrogenase: CWC46_08170.
- O-Phospho-L-serine <=> 3-Phosphonooxypyruvate. O-Phospho-L-serine + 2-Oxoglutarate <=> 3-Phosphonooxypyruvate + L-Glutamate (R04173, EC 2.6.1.52). Catalysed by phosphoserine aminotransferase: CWC46_01630, CWC46_15740.
- 2,3,4,5-Tetrahydrodipicolinate <=> (2S,4S)-4-Hydroxy-2,3,4,5-tetrahydrodipicolinate. 2,3,4,5-Tetrahydrodipicolinate + NAD+ + H2O <=> (2S,4S)-4-Hydroxy-2,3,4,5-tetrahydrodipicolinate + NADH + H+ (R04198, EC 1.17.1.8). Catalysed by 4-hydroxy-tetrahydrodipicolinate reductase: CWC46_05900.
- 2,3,4,5-Tetrahydrodipicolinate <=> (2S,4S)-4-Hydroxy-2,3,4,5-tetrahydrodipicolinate. 2,3,4,5-Tetrahydrodipicolinate + NADP+ + H2O <=> (2S,4S)-4-Hydroxy-2,3,4,5-tetrahydrodipicolinate + NADPH + H+ (R04199, EC 1.17.1.8). Catalysed by 4-hydroxy-tetrahydrodipicolinate reductase: CWC46_05900.
- Protoanemonin <=> cis-Acetylacrylate. Protoanemonin + H2O <=> cis-Acetylacrylate (R05510, EC 3.1.1.45). Catalysed by carboxymethylenebutenolidase: CWC46_01955.
- 2,3,4,5-Tetrahydrodipicolinate <=> N-Succinyl-2-L-amino-6-oxoheptanedioate. Succinyl-CoA + 2,3,4,5-Tetrahydrodipicolinate + H2O <=> CoA + N-Succinyl-2-L-amino-6-oxoheptanedioate (R04365, EC 2.3.1.117). Catalysed by 2,3,4,5-tetrahydropyridine-2,6-dicarboxylate N-succinyltransferase: dapD (CWC46_19510).
- N-Succinyl-LL-2,6-diaminoheptanedioate <=> N-Succinyl-2-L-amino-6-oxoheptanedioate. N-Succinyl-LL-2,6-diaminoheptanedioate + 2-Oxoglutarate <=> N-Succinyl-2-L-amino-6-oxoheptanedioate + L-Glutamate (R04475, EC 2.6.1.17). Catalysed by acetylornithine/N-succinyldiaminopimelate aminotransferase: CWC46_04465; N-succinyldiaminopimelate aminotransferase: CWC46_15155.
- (1E,3E)-4-Hydroxybuta-1,3-diene-1,2,4-tricarboxylate <=> (1E)-4-Oxobut-1-ene-1,2,4-tricarboxylate. (1E)-4-Oxobut-1-ene-1,2,4-tricarboxylate <=> (1E,3E)-4-Hydroxybuta-1,3-diene-1,2,4-tricarboxylate (R07839, EC 5.3.2.8). Catalysed by 4-oxalomesaconate tautomerase: CWC46_20455.
- cis-4-Carboxymethylenebut-2-en-4-olide <=> 2-Maleylacetate. cis-4-Carboxymethylenebut-2-en-4-olide + H2O <=> 2-Maleylacetate (R03893, EC 3.1.1.45). Catalysed by carboxymethylenebutenolidase: CWC46_01955.
- Chloroacetaldehyde <=> Chloroacetic acid. Chloroacetaldehyde + NAD+ + H2O <=> Chloroacetic acid + NADH + H+ (R05286, EC 1.2.1.3). Catalysed by aldehyde dehydrogenase (NAD+): CWC46_09200, CWC46_17115, CWC46_22080.
- Chloroacetic acid <=> Glycolate. Chloroacetic acid + H2O <=> Glycolate + Hydrochloric acid (R05287, EC 3.8.1.2). Catalysed by 2-haloacid dehalogenase: CWC46_17110, CWC46_17495.
- trans-3-Chloro-2-propene-1-ol <=> trans-3-Chloroallyl aldehyde. trans-3-Chloro-2-propene-1-ol + NAD+ <=> trans-3-Chloroallyl aldehyde + NADH + H+ (R05233, EC 1.1.1.1). Catalysed by S-(hydroxymethyl)glutathione dehydrogenase / alcohol dehydrogenase: CWC46_16060; acetaldehyde dehydrogenase / alcohol dehydrogenase: CWC46_13950; alcohol dehydrogenase: CWC46_16865.
- trans-3-Chloroallyl aldehyde <=> trans-3-Chloroacrylic acid. trans-3-Chloroallyl aldehyde + H2O <=> trans-3-Chloroacrylic acid + 2 H+ (R05237, EC 1.2.1.3). Catalysed by aldehyde dehydrogenase (NAD+): CWC46_09200, CWC46_17115, CWC46_22080.
- cis-3-Chloro-2-propene-1-ol <=> cis-3-Chloroallyl aldehyde. cis-3-Chloro-2-propene-1-ol + NAD+ <=> cis-3-Chloroallyl aldehyde + NADH + H+ (R05234, EC 1.1.1.1). Catalysed by S-(hydroxymethyl)glutathione dehydrogenase / alcohol dehydrogenase: CWC46_16060; acetaldehyde dehydrogenase / alcohol dehydrogenase: CWC46_13950; alcohol dehydrogenase: CWC46_16865.
- cis-3-Chloroallyl aldehyde <=> cis-3-Chloroacrylic acid. cis-3-Chloroallyl aldehyde + H2O <=> cis-3-Chloroacrylic acid + 2 H+ (R05238, EC 1.2.1.3). Catalysed by aldehyde dehydrogenase (NAD+): CWC46_09200, CWC46_17115, CWC46_22080.
- 4-Hydroxyphthalate <=> 3-Hydroxybenzoate. 4-Hydroxyphthalate <=> 3-Hydroxybenzoate + CO2 (R05375, EC 4.1.1.55). Catalysed by 4,5-dihydroxyphthalate decarboxylase: CWC46_04620.
- Benzoylacetyl-CoA <=> Benzoyl-CoA. Benzoylacetyl-CoA + CoA <=> Benzoyl-CoA + Acetyl-CoA (R05506, EC 2.3.1.16). Catalysed by acetyl-CoA acyltransferase: CWC46_00970, CWC46_10200.
- 3-(2,3-Dihydroxyphenyl)propanoate <=> 2-Hydroxy-6-oxonona-2,4-diene-1,9-dioate. 3-(2,3-Dihydroxyphenyl)propanoate + Oxygen <=> 2-Hydroxy-6-oxonona-2,4-diene-1,9-dioate (R04376, EC 1.13.11.16). Catalysed by 2,3-dihydroxyphenylpropionate 1,2-dioxygenase: mhpB.
- 3-(3-Hydroxyphenyl)propanoic acid <=> 3-(2,3-Dihydroxyphenyl)propanoate. 3-(3-Hydroxyphenyl)propanoic acid + Oxygen + NADH + H+ <=> 3-(2,3-Dihydroxyphenyl)propanoate + H2O + NAD+ (R06786, EC 1.14.13.127). Catalysed by 3-(3-hydroxy-phenyl)propionate hydroxylase: mhpA.
- cis-2-Chloro-4-carboxymethylenebut-2-en-1,4-olide <=> 2-Chloromaleylacetate. cis-2-Chloro-4-carboxymethylenebut-2-en-1,4-olide + H2O <=> 2-Chloromaleylacetate (R05511, EC 3.1.1.45). Catalysed by carboxymethylenebutenolidase: CWC46_01955.
- trans-4-Carboxymethylenebut-2-en-4-olide <=> 2-Maleylacetate. trans-4-Carboxymethylenebut-2-en-4-olide + H2O <=> 2-Maleylacetate (R06838, EC 3.1.1.45). Catalysed by carboxymethylenebutenolidase: CWC46_01955.
- Urea-1-carboxylate <=> CO2. Urea-1-carboxylate + H2O <=> 2 CO2 + 2 Ammonia (R00005, EC 3.5.1.54). Catalysed by allophanate hydrolase: atzF (CWC46_07505).
- D-Mannonate <=> 2-Dehydro-3-deoxy-D-gluconate. D-Mannonate <=> 2-Dehydro-3-deoxy-D-gluconate + H2O (R05606, EC 4.2.1.8). Catalysed by mannonate dehydratase: uxuA (CWC46_02970); mannonate dehydratase: CWC46_20905.
- N-Cyclohexylformamide <=> Cyclohexyl isocyanide. N-Cyclohexylformamide <=> Cyclohexyl isocyanide + H2O (R05771, EC 4.2.1.103). Catalysed by cyclohexyl-isocyanide hydratase: CWC46_16470.
- (4S,7R)-4-Isopropenyl-7-methyl-2-oxo-oxepanone <=> (3S)-6-Hydroxy-3-isopropenyl-heptanoate. (4S,7R)-4-Isopropenyl-7-methyl-2-oxo-oxepanone + H2O <=> (3S)-6-Hydroxy-3-isopropenyl-heptanoate (R06392, EC 3.1.1.83). Catalysed by epsilon-lactone hydrolase: CWC46_11635, CWC46_16450.
- 2,5-Dichloro-carboxymethylenebut-2-en-4-olide <=> 2,5-Dichloro-4-oxohex-2-enedioate. 2,5-Dichloro-carboxymethylenebut-2-en-4-olide + H2O <=> 2,5-Dichloro-4-oxohex-2-enedioate (R06835, EC 3.1.1.45). Catalysed by carboxymethylenebutenolidase: CWC46_01955.
- 1-Hydroxymethylnaphthalene <=> 1-Naphthaldehyde. 1-Hydroxymethylnaphthalene + NAD+ <=> 1-Naphthaldehyde + NADH + H+ (R06917, EC 1.1.1.1). Catalysed by S-(hydroxymethyl)glutathione dehydrogenase / alcohol dehydrogenase: CWC46_16060; acetaldehyde dehydrogenase / alcohol dehydrogenase: CWC46_13950; alcohol dehydrogenase: CWC46_16865.
- (2-Naphthyl)methanol <=> 2-Naphthaldehyde. (2-Naphthyl)methanol + NAD+ <=> 2-Naphthaldehyde + NADH + H+ (R06927, EC 1.1.1.1). Catalysed by S-(hydroxymethyl)glutathione dehydrogenase / alcohol dehydrogenase: CWC46_16060; acetaldehyde dehydrogenase / alcohol dehydrogenase: CWC46_13950; alcohol dehydrogenase: CWC46_16865.
- 2-Phenylacetamide <=> Phenylacetic acid. 2-Phenylacetamide + H2O <=> Phenylacetic acid + Ammonia (R02540, EC 3.5.1.4). Catalysed by amidase: CWC46_01185, CWC46_07060.
- (S)-Mandelate <=> alpha-Oxo-benzeneacetic acid. (S)-Mandelate + FMN <=> alpha-Oxo-benzeneacetic acid + Reduced FMN (R07664, EC 1.1.99.31). Catalysed by (S)-mandelate dehydrogenase: CWC46_08170.
- 3-Hydroxy-5-oxohexanoate <=> 3-Hydroxy-5-oxohexanoyl-CoA. 3-Hydroxy-5-oxohexanoate + Acetyl-CoA <=> 3-Hydroxy-5-oxohexanoyl-CoA + Acetate (R07832, EC 2.8.3.8). Catalysed by acetate CoA/acetoacetate CoA-transferase alpha subunit: CWC46_18495; acetate CoA/acetoacetate CoA-transferase beta subunit: CWC46_18500; acetate CoA-transferase: CWC46_11065.
- Benzamide <=> Benzoate. Benzamide + H2O <=> Benzoate + Ammonia (R05590, EC 3.5.1.4). Catalysed by amidase: CWC46_01185, CWC46_07060.
- Trinitrotoluene <=> 4-Hydroxylamino-2,6-dinitrotoluene. Trinitrotoluene + 2 NADPH + 2 H+ <=> 4-Hydroxylamino-2,6-dinitrotoluene + 2 NADP+ + H2O (R08014, EC 1.-.-.-). Catalysed by nitroreductase: CWC46_15980; nitroreductase / dihydropteridine reductase: CWC46_19370; N-ethylmaleimide reductase: CWC46_16420.
- 2,4-Diamino-6-nitrotoluene <=> 2,4-Diamino-6-hydroxylaminotoluene (R08034, EC 1.12.99.6). Catalysed by hydrogenase large subunit: CWC46_10630; hydrogenase small subunit: CWC46_10615.
- Trinitrotoluene <=> 4-Hydroxylamino-2,6-dinitrotoluene. Trinitrotoluene + 2 NADH + 2 H+ <=> 4-Hydroxylamino-2,6-dinitrotoluene + 2 NAD+ + H2O (R08017, EC 1.-.-.-). Catalysed by nitroreductase: CWC46_15980; nitroreductase / dihydropteridine reductase: CWC46_19370; N-ethylmaleimide reductase: CWC46_16420.
- Trinitrotoluene <=> 2-Hydroxylamino-4,6-dinitrotoluene. Trinitrotoluene + 2 NADH + 2 H+ <=> 2-Hydroxylamino-4,6-dinitrotoluene + 2 NAD+ + H2O (R08042, EC 1.-.-.-). Catalysed by nitroreductase: CWC46_15980; nitroreductase / dihydropteridine reductase: CWC46_19370; N-ethylmaleimide reductase: CWC46_16420.
- 5-Fluoromuconolactone <=> 2-Maleylacetate. 5-Fluoromuconolactone + H2O <=> 2-Maleylacetate + Hydrofluoric acid (R08120, EC 3.1.1.45). Catalysed by carboxymethylenebutenolidase: CWC46_01955.
- 4-Fluoromuconolactone <=> 2-Maleylacetate. 4-Fluoromuconolactone + H2O <=> 2-Maleylacetate + Hydrofluoric acid (R08121, EC 3.1.1.45). Catalysed by carboxymethylenebutenolidase: CWC46_01955.
- 2,3,5-Trichlorodienelactone <=> 2,3,5-Trichloromaleylacetate. 2,3,5-Trichlorodienelactone + H2O <=> 2,3,5-Trichloromaleylacetate (R09136, EC 3.1.1.45). Catalysed by carboxymethylenebutenolidase: CWC46_01955.
- 3-Chloro-2-methyldienelactone <=> 3-Chloro-2-methylmaleylacetate. 3-Chloro-2-methyldienelactone + H2O <=> 3-Chloro-2-methylmaleylacetate (R09220, EC 3.1.1.45). Catalysed by carboxymethylenebutenolidase: CWC46_01955.
- 2-Chloro-5-methyl-cis-dienelactone <=> 2-Chloro-5-methylmaleylacetate. 2-Chloro-5-methyl-cis-dienelactone + H2O <=> 2-Chloro-5-methylmaleylacetate (R09222, EC 3.1.1.45). Catalysed by carboxymethylenebutenolidase: CWC46_01955.
- Gallate <=> (1E)-4-Oxobut-1-ene-1,2,4-tricarboxylate. Gallate + Oxygen <=> (1E)-4-Oxobut-1-ene-1,2,4-tricarboxylate (R09565, EC 1.13.11.57). Catalysed by gallate dioxygenase: CWC46_20430.
- 1D-chiro-Inositol <=> 1-Keto-D-chiro-inositol. 1D-chiro-Inositol + NAD+ <=> 1-Keto-D-chiro-inositol + NADH + H+ (R09951, EC 1.1.1.369). Catalysed by myo-inositol 2-dehydrogenase / D-chiro-inositol 1-dehydrogenase: iolG.
- Oxamate <=> Ammonia + Oxalate. Oxamate + H2O <=> Oxalate + Ammonia (R11617, EC 3.5.1.126). Catalysed by oxamate amidohydrolase: CWC46_07565.
- 3,24-Dioxocholest-4-en-26-oyl-CoA <=> 3-Oxochol-4-en-24-oyl-CoA. 3,24-Dioxocholest-4-en-26-oyl-CoA + CoA <=> 3-Oxochol-4-en-24-oyl-CoA + Propanoyl-CoA (R13467, EC 2.3.1.16). Catalysed by acetyl-CoA acyltransferase: CWC46_00970, CWC46_10200.
- 3,22-Dioxochol-4-en-24-oyl-CoA <=> 3-Oxopregnene-20-carboxyl-CoA. 3,22-Dioxochol-4-en-24-oyl-CoA + CoA <=> 3-Oxopregnene-20-carboxyl-CoA + Acetyl-CoA (R13471, EC 2.3.1.16). Catalysed by acetyl-CoA acyltransferase: CWC46_00970, CWC46_10200.
- 3-[(3aS,4S,5R,7aS)-5-Hydroxy-7a-methyl-1-oxooctahydro-1H-inden-4-yl]-3-oxopropanoyl-CoA <=> (3aS,4S,5R,7aS)-5-Hydroxy-7a-methyl-1-oxooctahydro-1H-indene-4-carboxyl-CoA + Acetyl-CoA. 3-[(3aS,4S,5R,7aS)-5-Hydroxy-7a-methyl-1-oxooctahydro-1H-inden-4-yl]-3-oxopropanoyl-CoA + CoA <=> (3aS,4S,5R,7aS)-5-Hydroxy-7a-methyl-1-oxooctahydro-1H-indene-4-carboxyl-CoA + Acetyl-CoA (R13479, EC 2.3.1.16). Catalysed by acetyl-CoA acyltransferase: CWC46_00970, CWC46_10200.
- 9-Carboxy-6-methyl-3,7-dioxononanoyl-CoA <=> 7-Carboxy-4-methyl-5-oxoheptanoyl-CoA. 9-Carboxy-6-methyl-3,7-dioxononanoyl-CoA + CoA <=> 7-Carboxy-4-methyl-5-oxoheptanoyl-CoA + Acetyl-CoA (R13483, EC 2.3.1.16). Catalysed by acetyl-CoA acyltransferase: CWC46_00970, CWC46_10200.
- Guanidine <=> Carboxyguanidine. ATP + Guanidine + HCO3- <=> ADP + Orthophosphate + Carboxyguanidine (R13626, EC 6.3.4.26). Catalysed by urea/guanidine carboxylase: uca (CWC46_01450).

Other genes on the map
- CWC46_14575: 5-dehydro-4-deoxy-D-glucuronate isomerase [K01815; EC 5.3.1.17]
- fdx (CWC46_09080): ISC system 2Fe-2S type ferredoxin [K04755]
- CWC46_14570: pectin degradation protein kdgF [K26933; EC 4.2.99.25]

Modules complete in this genome
- Pentose phosphate pathway (Pentose phosphate cycle) (M00004)
- Pentose phosphate pathway, oxidative phase, glucose-6P => ribulose-5P (M00006)
- Pentose phosphate pathway, non-oxidative phase, fructose-6P => ribose-5P (M00007)
- Entner-Doudoroff pathway, glucose-6P => glyceraldehyde-3P + pyruvate (M00008)
- Assimilatory sulfate reduction, sulfate => H2S (M00176)
- Trans-cinnamate degradation, trans-cinnamate => acetyl-CoA (M00545)
- Ascorbate degradation, ascorbate => D-xylulose-5P (M00550)
- Assimilatory nitrate reduction, nitrate => ammonia (M00531)
- Galacturonate degradation, bacteria, galacturonate => pyruvate + glyceraldehyde-3P (M00631)
- Phosphate acetyltransferase-acetate kinase pathway, acetyl-CoA => acetate (M00579)
- CAM (Crassulacean acid metabolism), dark (M00168)
- Nitrogen fixation, nitrogen => ammonia (M00175)
